Pathway: Nicotinate and nicotinamide metabolism - Klebsiella ornithinolytica B6
KEGG pathway ror00760
Organism: Klebsiella ornithinolytica B6 (Prokaryotes > Bacteria > Enterobacteria > Klebsiella)
Derived from the reference map by orthology, which does not show that the pathway is active here.
Class: Metabolism > Metabolism of cofactors and vitamins

NAD biosynthesis, aspartate => quinolinate => NAD (module M00115, complete in this genome)
1. L-Aspartate => Iminoaspartate. L-Aspartate + Oxygen <=> Iminoaspartate + Hydrogen peroxide (R00481, EC 1.4.3.16). Catalysed by L-aspartate oxidase: RORB6_00065. Alternatively: L-Aspartate + NAD+ <=> Iminoaspartate + NADH + H+ (R07410, EC 1.4.1.21). Catalysed by aspartate dehydrogenase: RORB6_22705. Alternatively: L-Aspartate + NADP+ <=> Iminoaspartate + NADPH + H+ (R07407, EC 1.4.1.21). Catalysed by aspartate dehydrogenase: RORB6_22705.
2. Iminoaspartate => Quinolinate. Quinolinate + 2 H2O + Orthophosphate <=> Iminoaspartate + Glycerone phosphate (R04292, EC 2.5.1.72). Catalysed by quinolinate synthase: RORB6_11365.
3. Quinolinate => Nicotinate D-ribonucleotide. Nicotinate D-ribonucleotide + Diphosphate + CO2 <=> Quinolinate + 5-Phospho-alpha-D-ribose 1-diphosphate (R03348, EC 2.4.2.19). Catalysed by nicotinate-nucleotide pyrophosphorylase (carboxylating): RORB6_14635.
4. Nicotinate D-ribonucleotide <=> Deamino-NAD+. ATP + Nicotinate D-ribonucleotide <=> Diphosphate + Deamino-NAD+ (R03005, EC 2.7.7.1, 2.7.7.18). Catalysed by nicotinate-nucleotide adenylyltransferase: nadD (RORB6_11710); HTH-type transcriptional regulator, transcriptional repressor of NAD biosynthesis genes: RORB6_15255.
5. Deamino-NAD+ => NAD+. ATP + Deamino-NAD+ + Ammonia <=> AMP + Diphosphate + NAD+ (R00189, EC 6.3.1.5). Catalysed by NAD+ synthase: nadE (RORB6_08525).

Further reactions
  Succinate semialdehyde => Succinate. Succinate semialdehyde + NAD+ + H2O <=> Succinate + NADH + H+ (R00713, EC 1.2.1.16, 1.2.1.24). Catalysed by succinate-semialdehyde dehydrogenase / glutarate-semialdehyde dehydrogenase: gabD (RORB6_13935), RORB6_15595; succinate-semialdehyde dehydrogenase: RORB6_06035.
  Succinate semialdehyde => Succinate. Succinate semialdehyde + NADP+ + H2O <=> Succinate + NADPH + H+ (R00714, EC 1.2.1.16, 1.2.1.79). Catalysed by succinate-semialdehyde dehydrogenase / glutarate-semialdehyde dehydrogenase: gabD, RORB6_15595; succinate-semialdehyde dehydrogenase: RORB6_06035.
  Nicotinate D-ribonucleotide <=> Nicotinate. Nicotinate D-ribonucleotide + Diphosphate + ADP + Orthophosphate <=> Nicotinate + 5-Phospho-alpha-D-ribose 1-diphosphate + ATP + H2O + H+ (R01724, EC 6.3.4.21). Catalysed by nicotinate phosphoribosyltransferase: RORB6_10340.
  Nicotinate D-ribonucleotide => Nicotinate D-ribonucleoside. Nicotinate D-ribonucleotide + H2O <=> Nicotinate D-ribonucleoside + Orthophosphate (R03346, EC 3.1.3.5). Catalysed by 5'-nucleotidase: RORB6_11625; 5'/3'-nucleotidase: RORB6_15870, surE (RORB6_23775); 5'-nucleotidase / UDP-sugar diphosphatase: ushA (RORB6_12920).
  Nicotinate D-ribonucleoside <=> Nicotinate. Nicotinate D-ribonucleoside + Orthophosphate <=> Nicotinate + alpha-D-Ribose 1-phosphate + H+ (R02295, EC 2.4.2.1). Catalysed by purine-nucleoside phosphorylase: RORB6_15280.
  Deamino-NAD+ => Nicotinate D-ribonucleotide. Deamino-NAD+ + H2O <=> AMP + Nicotinate D-ribonucleotide (R03004, EC 3.6.1.22, 3.6.1.9). Catalysed by NAD+ diphosphatase: nudC (RORB6_17535); nucleoside triphosphate diphosphatase: mazG (RORB6_23665).
  Nicotinamide => Nicotinate. Nicotinamide + H2O <=> Nicotinate + Ammonia (R01268, EC 3.5.1.19). Catalysed by nicotinamidase/pyrazinamidase: RORB6_08665.
  NAD+ => Nicotinamide D-ribonucleotide. NAD+ + H2O <=> AMP + Nicotinamide D-ribonucleotide (R00103, EC 3.6.1.22, 3.6.1.9). Catalysed by NAD+ diphosphatase: nudC; nucleoside triphosphate diphosphatase: mazG.
  Nicotinamide D-ribonucleotide <=> NAD+. ATP + Nicotinamide D-ribonucleotide <=> Diphosphate + NAD+ (R00137, EC 2.7.7.1, 2.7.7.18). Catalysed by nicotinate-nucleotide adenylyltransferase: nadD; HTH-type transcriptional regulator, transcriptional repressor of NAD biosynthesis genes: RORB6_15255.
  NAD+ => NADP+. ATP + NAD+ <=> ADP + NADP+ (R00104, EC 2.7.1.23). Catalysed by NAD+ kinase: ppnK (RORB6_24540).
  NAD+ <=> NADP+. NADPH + NAD+ <=> NADP+ + NADH (R00112, EC 1.6.1.1). Catalysed by NAD(P) transhydrogenase: RORB6_18065.
  NAD+ => Nicotinamide. NAD+ + Histone N6-acetyl-L-lysine + H2O <=> Nicotinamide + Histone-L-lysine + O-Acetyl-ADP-ribose + H+ (R10633, EC 2.3.1.286). Catalysed by NAD-dependent protein deacetylase/lipoamidase: RORB6_09070.
  NAD+ => Nicotinamide. NAD+ + Protein N6-acetyl-L-lysine + H2O <=> Nicotinamide + Protein lysine + O-Acetyl-ADP-ribose + H+ (R10634, EC 2.3.1.286). Catalysed by NAD-dependent protein deacetylase/lipoamidase: RORB6_09070.
  NAD+ <=> NADP+. NADPH + NAD+ + H+ <=> NADP+ + NADH + H+ (R13176, EC 7.1.1.1). Catalysed by proton-translocating NAD(P)+ transhydrogenase subunit alpha: pntA (RORB6_05275); proton-translocating NAD(P)+ transhydrogenase subunit beta: pntB (RORB6_05280).
  Nicotinamide D-ribonucleotide => Nicotinate D-ribonucleotide. Nicotinamide D-ribonucleotide + H2O <=> Nicotinate D-ribonucleotide + Ammonia (R02322, EC 3.5.1.42). Catalysed by nicotinamide-nucleotide amidase: RORB6_24075.
  Nicotinamide D-ribonucleotide => Nicotinamide-beta-riboside. Nicotinamide D-ribonucleotide + H2O <=> Nicotinamide-beta-riboside + Orthophosphate (R02323, EC 3.1.3.5). Catalysed by 5'-nucleotidase: RORB6_11625; 5'/3'-nucleotidase: RORB6_15870, surE; 5'-nucleotidase / UDP-sugar diphosphatase: ushA.
  Nicotinamide-beta-riboside <=> Nicotinamide. Nicotinamide-beta-riboside + Orthophosphate <=> Nicotinamide + alpha-D-Ribose 1-phosphate (R02294, EC 2.4.2.1). Catalysed by purine-nucleoside phosphorylase: RORB6_15280.
  Nicotinamide-beta-riboside => Nicotinamide D-ribonucleotide. ATP + Nicotinamide-beta-riboside <=> ADP + Nicotinamide D-ribonucleotide (R02324, EC 2.7.1.22). Catalysed by HTH-type transcriptional regulator, transcriptional repressor of NAD biosynthesis genes: RORB6_15255.

Modules complete in this genome
  NAD biosynthesis, aspartate => quinolinate => NAD (M00115)
